Alternate Carbon and Nitrogen source, Amines and Polyamines Metabolism in an organism or community that the file does not name
Subsystem of P3_C8 (Mvgnu/glyclact), a genome-scale metabolic model of an organism or community that the file does not name. It holds 10 reactions and 4 genes.
The model file names no subsystems; reactions are grouped by the subsystem or pathway that their identifiers have in BiGG, VMH, KEGG or MetaCyc, so a group may be only a fragment of its pathway.

1. CHOLINE-SULFATASE-RXN, EC 3.1.6.6
   Choline sulfate + H2O => Choline + H+ + Sulfate  (cytosol)

2. Carnitine 3 dehydrogenase
   L-Carnitine + NAD+ => 3 dehydrocarnitine + H+ + NADH  (cytosol)

3. 3 oxoacid CoA transferase  Succinyl CoA dehydrocarnitine
   3 dehydrocarnitine + Succinyl-CoA => 3 dehydrocarnitine coenzyme A + Succinate  (cytosol)

4. Glycine betaine CoA C acetyltransferase
   CoA + 3 dehydrocarnitine coenzyme A <=> Acetyl-CoA + Glycine betaine coenzyme A  (cytosol)
   Genes: BCBOFKEN_00354

5. Glycine betaine CoA thioesterase
   Glycine betaine coenzyme A + H2O => CoA + Glycine betaine + H+  (cytosol)

6. Creatinine iminohydrolase
   Creatinine + H2O + H+ => N Methylhydantoin + Ammonium  (cytosol)
   Genes: BCBOFKEN_04659

7. N methylhydantoinase  ATP hydrolysing
   ATP + 2 H2O + N Methylhydantoin => N Carbamoylsarcosine + ADP + 2 H+ + Phosphate  (cytosol)

8. N carbamoylsarcosine amidohydrolase
   N Carbamoylsarcosine + H2O + 2 H+ => CO2 + Ammonium + Sarcosine  (cytosol)

9. Sarcosine oxidase  tetrahydrofolate dependent
   O2 + Sarcosine + 5,6,7,8-Tetrahydrofolate => Glycine + Hydrogen peroxide + 5,10-Methylenetetrahydrofolate  (cytosol)
   Genes: BCBOFKEN_02981

10. Putrescine Transaminase  pyruvate
   Putrescine + Pyruvate => 4-Aminobutanal + L-Alanine  (cytosol)
   Genes: BCBOFKEN_01124